bin1 (pavan-kumar-s/community_modelling): wax esters biosynthesis II
Organism: an organism or community that the file does not name
33 reactions and 2 genes.

1. Butanoate:CoA ligase (AMP-forming), EC 6.2.1.3
   ATP + CoA + Butyrate → PPi + H+ + AMP + Butyryl-CoA  (cytosol)
   Genes: NODE_1_484050_485732 or NODE_22_71710_70094

2. Palmitate:CoA ligase (AMP-forming), EC 6.2.1.3
   ATP + CoA + Palmitate → PPi + H+ + AMP + Palmitoyl-CoA  (cytosol)
   Genes: NODE_1_484050_485732

3. FACOAL140(ISO), EC 6.2.1.3
   ATP + CoA + fa1 → PPi + AMP + fa1coa  (cytosol)
   Genes: NODE_1_484050_485732

4. FACOAL150(anteiso), EC 6.2.1.3
   ATP + CoA + fa4 → PPi + AMP + fa4coa  (cytosol)
   Genes: NODE_1_484050_485732

5. FACOAL150(ISO), EC 6.2.1.3
   ATP + CoA + fa3 → PPi + AMP + fa3coa  (cytosol)
   Genes: NODE_1_484050_485732

6. FACOAL160(ISO), EC 6.2.1.3
   ATP + CoA + fa6 → PPi + AMP + fa6coa  (cytosol)
   Genes: NODE_1_484050_485732

7. FACOAL170(anteiso), EC 6.2.1.3
   ATP + CoA + fa12 → PPi + AMP + fa12coa  (cytosol)
   Genes: NODE_1_484050_485732

8. FACOAL170(ISO), EC 6.2.1.3
   ATP + CoA + fa11 → PPi + AMP + fa11coa  (cytosol)
   Genes: NODE_1_484050_485732

9. acyl-coenzyme A ligase, EC 6.2.1.3
   ATP + CoA + Myristic acid → PPi + H+ + AMP + Myristoyl-CoA  (cytosol)
   Genes: NODE_1_484050_485732

10. fatty-acid-CoA ligase (decanoate transport via vectoral Co-A coupling), EC 6.2.1.3
   ATP [cytosol] + CoA [cytosol] + H+ [extracellular space] + Decanoate [extracellular space] → PPi [cytosol] + 2 H+ [cytosol] + AMP [cytosol] + Decanoyl-CoA [cytosol]
   Genes: NODE_1_484050_485732

11. fatty-acid-CoA ligase (dodecanoate transport via vectoral Co-A coupling), EC 6.2.1.3
   ATP [cytosol] + CoA [cytosol] + H+ [extracellular space] + ddca [extracellular space] → PPi [cytosol] + 2 H+ [cytosol] + AMP [cytosol] + Lauroyl-CoA [cytosol]
   Genes: NODE_1_484050_485732

12. fatty-acid-CoA ligase (tetradecanoate transport via vectoral Co-A coupling), EC 6.2.1.3
   ATP [cytosol] + CoA [cytosol] + H+ [extracellular space] + Myristic acid [extracellular space] → PPi [cytosol] + 2 H+ [cytosol] + AMP [cytosol] + Myristoyl-CoA [cytosol]
   Genes: NODE_1_484050_485732

13. fatty-acid-CoA ligase (tetradecenoate transport via vectoral Co-A coupling), EC 6.2.1.3
   ATP [cytosol] + CoA [cytosol] + H+ [extracellular space] + tetradecenoate [extracellular space] → PPi [cytosol] + H+ [cytosol] + AMP [cytosol] + Tetradecenoyl-CoA [cytosol]
   Genes: NODE_1_484050_485732

14. fatty-acid-CoA ligase (hexadecanoate transport via vectoral Co-A coupling), EC 6.2.1.3
   ATP [cytosol] + CoA [cytosol] + H+ [extracellular space] + Palmitate [extracellular space] → PPi [cytosol] + 2 H+ [cytosol] + AMP [cytosol] + Palmitoyl-CoA [cytosol]
   Genes: NODE_1_484050_485732

15. fatty-acid-CoA ligase (hexadecenoate transport via vectoral Co-A coupling), EC 6.2.1.3
   ATP [cytosol] + CoA [cytosol] + H+ [extracellular space] + hexadecenoate [extracellular space] → PPi [cytosol] + H+ [cytosol] + AMP [cytosol] + Hexadecenoyl-CoA [cytosol]
   Genes: NODE_1_484050_485732

16. fatty-acid-CoA ligase (octadecanoate transport via vectoral Co-A coupling), EC 6.2.1.3
   ATP [cytosol] + CoA [cytosol] + H+ [extracellular space] + ocdca [extracellular space] → PPi [cytosol] + 2 H+ [cytosol] + AMP [cytosol] + strcoa [cytosol]
   Genes: NODE_1_484050_485732

17. fatty-acid-CoA ligase (octadecenoate transport via vectoral Co-A coupling), EC 6.2.1.3
   ATP [cytosol] + CoA [cytosol] + H+ [extracellular space] + octadecenoate [extracellular space] → PPi [cytosol] + H+ [cytosol] + AMP [cytosol] + Octadecenoyl-CoA [cytosol]
   Genes: NODE_1_484050_485732

18. fatty-acid-CoA ligase (hexanoate transport via vectoral Co-A coupling), EC 6.2.1.3
   ATP [cytosol] + CoA [cytosol] + H+ [extracellular space] + Hexanoate [extracellular space] → PPi [cytosol] + 2 H+ [cytosol] + AMP [cytosol] + Hexanoyl-CoA [cytosol]
   Genes: NODE_1_484050_485732

19. fatty-acid-CoA ligase (octanoate transport via vectoral Co-A coupling), EC 6.2.1.3
   ATP [cytosol] + CoA [cytosol] + H+ [extracellular space] + octanoate [extracellular space] → PPi [cytosol] + 2 H+ [cytosol] + AMP [cytosol] + Octanoyl-CoA [cytosol]
   Genes: NODE_1_484050_485732

20. octanoyl-CoA ligase, EC 6.2.1.3
   ATP + CoA + octanoate → PPi + H+ + AMP + Octanoyl-CoA  (cytosol)
   Genes: NODE_1_484050_485732

21. fatty-acid--CoA ligase (octadecynoate), EC 6.2.1.3
   ATP + CoA + octadecynoate → PPi + AMP + Octadecynoyl-CoA  (cytosol)
   Genes: NODE_1_484050_485732

22. acyl-coenzyme A ligase, EC 6.2.1.3
   ATP + CoA + ocdca → PPi + H+ + AMP + strcoa  (cytosol)
   Genes: NODE_1_484050_485732

23. acyl-coenzyme A ligase, EC 6.2.1.3
   ATP + CoA + ddca → PPi + H+ + AMP + Lauroyl-CoA  (cytosol)
   Genes: NODE_1_484050_485732

24. fatty-acid--CoA ligase (decanoate), peroxisomal, EC 6.2.1.3
   ATP + CoA + Decanoate → PPi + H+ + AMP + Decanoyl-CoA  (cytosol)
   Genes: NODE_1_484050_485732

25. fatty-acid--CoA ligase (Iso-C16:1), EC 6.2.1.3
   ATP + CoA + Fatty acid (Iso-C16:1) ⇌ PPi + H+ + AMP + Iso-C16:1 CoA  (cytosol)
   Genes: NODE_1_484050_485732

26. fatty-acid--CoA ligase (anteiso-C17:1), EC 6.2.1.3
   ATP + CoA + Fatty acid (Anteiso-C17:1) ⇌ PPi + H+ + AMP + Anteiso-C17:1 CoA  (cytosol)
   Genes: NODE_1_484050_485732

27. fatty-acid--CoA ligase (Iso-C17:1), EC 6.2.1.3
   ATP + CoA + Fatty acid (Iso-C17:1) ⇌ PPi + H+ + AMP + Iso-C17:1 CoA  (cytosol)
   Genes: NODE_1_484050_485732

28. fatty-acid--CoA ligase (Iso-C14:0), EC 6.2.1.3
   ATP + CoA + fa1 → PPi + AMP + Iso-C14:0 CoA  (cytosol)
   Genes: NODE_1_484050_485732

29. fatty-acid--CoA ligase (anteiso-C15:0), EC 6.2.1.3
   ATP + CoA + fa4 → PPi + AMP + Anteiso-C15:0 CoA  (cytosol)
   Genes: NODE_1_484050_485732

30. fatty-acid--CoA ligase (Iso-C15:0), EC 6.2.1.3
   ATP + CoA + fa3 → PPi + AMP + Iso-C15:0 CoA  (cytosol)
   Genes: NODE_1_484050_485732

31. fatty-acid--CoA ligase (Iso-C16:0), EC 6.2.1.3
   ATP + CoA + fa6 → PPi + AMP + Iso-C16:0 CoA  (cytosol)
   Genes: NODE_1_484050_485732

32. fatty-acid--CoA ligase (Iso-C17:0), EC 6.2.1.3
   ATP + CoA + fa11 → PPi + AMP + Iso-C17:0 CoA  (cytosol)
   Genes: NODE_1_484050_485732

33. acyl coa transferase (c18:1(c9)), EC 6.2.1.3
   ATP + CoA + Oleate → PPi + H+ + AMP + cis-octadec-9-enoyl-coa  (cytosol)
   Genes: NODE_1_484050_485732

Genes: NODE_1_484050_485732, NODE_22_71710_70094